filtered-Reactions.tbl (DriesClose/Validation-PaRMMoSaHN): methylglyoxal degradation III
Organism: an organism or community that the file does not name
22 reactions and 6 genes.

1. Glycerol:NAD+ oxidoreductase, EC 1.1.1.1
   NAD + Glycerol ⇌ H+ + NADH + D-Glyceraldehyde  (cytosol)
   Genes: KDHFCO_01455 or KDHFCO_01865 or KDHFCO_06540 or KDHFCO_10675 or KDHFCO_12640

2. Glycerol:NADP+ oxidoreductase, EC 1.1.1.21, 1.1.1.139
   NADP + Glycerol ⇌ H+ + NADPH + D-Glyceraldehyde  (cytosol)
   Genes: KDHFCO_01455 or KDHFCO_01865 or KDHFCO_06540 or KDHFCO_10675 or KDHFCO_12640

3. Xylitol:NADP+ oxidoreductase, EC 1.1.1.21, 1.1.1.139
   NADP + Xylitol ⇌ H+ + NADPH + Xylose  (cytosol)
   Genes: KDHFCO_01455 or KDHFCO_01865 or KDHFCO_06540 or KDHFCO_10675

4. L-Arabitol:NAD+ 1-oxidoreductase, EC 1.1.1.21, 1.1.1.139
   NAD + L-Lyxitol ⇌ H+ + NADH + L-Arabinose  (cytosol)
   Genes: KDHFCO_01455 or KDHFCO_01865 or KDHFCO_06540 or KDHFCO_10675

5. L-Arabitol:NADP+ 1-oxidoreductase, EC 1.1.1.21, 1.1.1.139
   NADP + L-Lyxitol ⇌ H+ + NADPH + L-Arabinose  (cytosol)
   Genes: KDHFCO_01455 or KDHFCO_01865 or KDHFCO_06540 or KDHFCO_10675

6. D-Glucitol:NADP+ 1-oxidoreductase, EC 1.1.1.21, 1.1.1.139
   NADP + Sorbitol ⇌ H+ + D-Glucose + NADPH  (cytosol)
   Genes: KDHFCO_01455 or KDHFCO_01865 or KDHFCO_06540 or KDHFCO_10675

7. Lactaldehyde:NAD+ 1-oxidoreductase, EC 1.1.1.21, 1.1.1.139
   NAD + Lactaldehyde ⇌ H+ + NADH + 2-Oxopropanal  (cytosol)
   Genes: KDHFCO_01455 or KDHFCO_01865 or KDHFCO_06540 or KDHFCO_10675

8. (R)-Lactaldehyde:NAD+ oxidoreductase, EC 1.1.1.21, 1.1.1.139
   NAD + D-Lactaldehyde ⇌ H+ + NADH + 2-Oxopropanal  (cytosol)
   Genes: KDHFCO_01455 or KDHFCO_01865 or KDHFCO_06540 or KDHFCO_10675

9. Alditol:NAD+ 1-oxidoreductase, EC 1.1.1.21, 1.1.1.139
   NAD + Alditol ⇌ H+ + NADH + Aldose  (cytosol)
   Genes: KDHFCO_01455 or KDHFCO_01865 or KDHFCO_06540 or KDHFCO_10675

10. Alditol:NADP+ 1-oxidoreductase, EC 1.1.1.21, 1.1.1.139
   NADP + Alditol ⇌ H+ + NADPH + Aldose  (cytosol)
   Genes: KDHFCO_01455 or KDHFCO_01865 or KDHFCO_06540 or KDHFCO_10675

11. galactitol:NAD+ 1-oxidoreductase, EC 1.1.1.21, 1.1.1.139
   H+ + NADH + Galactose ⇌ NAD + Dulcose  (cytosol)
   Genes: KDHFCO_01455 or KDHFCO_01865 or KDHFCO_06540 or KDHFCO_10675

12. galactitol:NADP+ 1-oxidoreductase, EC 1.1.1.21, 1.1.1.139
   H+ + NADPH + Galactose ⇌ NADP + Dulcose  (cytosol)
   Genes: KDHFCO_01455 or KDHFCO_01865 or KDHFCO_06540 or KDHFCO_10675

13. galactitol:NAD+ 1-oxidoreductase, EC 1.1.1.21, 1.1.1.139
   H+ + NADH + beta D-Galactose ⇌ NAD + Dulcose  (cytosol)
   Genes: KDHFCO_01455 or KDHFCO_01865 or KDHFCO_06540 or KDHFCO_10675

14. galactitol:NADP+ 1-oxidoreductase, EC 1.1.1.21, 1.1.1.139
   H+ + NADPH + beta D-Galactose ⇌ NADP + Dulcose  (cytosol)
   Genes: KDHFCO_01455 or KDHFCO_01865 or KDHFCO_06540 or KDHFCO_10675

15. xylitol:NADP+ oxidoreductase, EC 1.1.1.21, 1.1.1.139
   NADP + Xylitol ⇌ H+ + NADPH + alpha-D-Xylose  (cytosol)
   Genes: KDHFCO_01455 or KDHFCO_01865 or KDHFCO_06540 or KDHFCO_10675

16. xylitol:NADP+ oxidoreductase, EC 1.1.1.21, 1.1.1.139
   NADP + Xylitol ⇌ H+ + NADPH + beta-D-Xylose  (cytosol)
   Genes: KDHFCO_01455 or KDHFCO_01865 or KDHFCO_06540 or KDHFCO_10675

17. L-Arabitol:NAD+ 1-oxidoreductase, EC 1.1.1.21, 1.1.1.139
   NAD + L-Lyxitol ⇌ H+ + NADH + beta-L-Arabinose  (cytosol)
   Genes: KDHFCO_01455 or KDHFCO_01865 or KDHFCO_06540 or KDHFCO_10675

18. L-Arabitol:NADP+ 1-oxidoreductase, EC 1.1.1.21, 1.1.1.139
   NADP + L-Lyxitol ⇌ H+ + NADPH + beta-L-Arabinose  (cytosol)
   Genes: KDHFCO_01455 or KDHFCO_01865 or KDHFCO_06540 or KDHFCO_10675

19. L-Arabitol:NAD+ 1-oxidoreductase, EC 1.1.1.21, 1.1.1.139
   NAD + L-Lyxitol ⇌ H+ + NADH + alpha-L-Arabinose  (cytosol)
   Genes: KDHFCO_01455 or KDHFCO_01865 or KDHFCO_06540 or KDHFCO_10675

20. L-Arabitol:NADP+ 1-oxidoreductase, EC 1.1.1.21, 1.1.1.139
   NADP + L-Lyxitol ⇌ H+ + NADPH + alpha-L-Arabinose  (cytosol)
   Genes: KDHFCO_01455 or KDHFCO_01865 or KDHFCO_06540 or KDHFCO_10675

21. Propane-1,2-diol:NAD+ 1-oxidoreductase, EC 1.1.1.21, 1.1.1.139
   NADP + (2S)-propane-1,2-diol ⇌ H+ + NADPH + L-Lactaldehyde  (cytosol)
   Genes: KDHFCO_01455 or KDHFCO_01865 or KDHFCO_06540 or KDHFCO_10325 or KDHFCO_10675

22. Propane-1,2-diol:NAD+ 1-oxidoreductase, EC 1.1.1.21, 1.1.1.139
   NADP + (R)-1,2-Propanediol ⇌ H+ + NADPH + D-Lactaldehyde  (cytosol)
   Genes: KDHFCO_01455 or KDHFCO_01865 or KDHFCO_06540 or KDHFCO_10675

Genes: KDHFCO_01455, KDHFCO_01865, KDHFCO_06540, KDHFCO_10675, KDHFCO_12640, KDHFCO_10325